# Metabolic pathways - Herpetosiphon aurantiacus (part 5 of 8)
KEGG pathway hau01100
Organism: Herpetosiphon aurantiacus (Prokaryotes > Bacteria > Chloroflexota > Herpetosiphon)
Projected from a reference pathway through KEGG orthologs, so not all of it need apply to this organism.

Isoleucine biosynthesis, pyruvate => 2-oxobutanoate (module M00535, partly present):
(4) D-erythro-3-Methylmalate <=> 2-Oxobutanoate. 2-Oxobutanoate + CO2 + NADH + H+ <=> D-erythro-3-Methylmalate + NAD+ (R00994, EC 1.1.1.85). Catalysed by 3-isopropylmalate dehydrogenase: Haur_4439.

GDP-DDmanHep biosynthesis, sedoheptulose-7P => GDP-DDmanHep (module M01028, partly present):
(1) Sedoheptulose 7-phosphate <=> D-glycero-alpha-D-manno-Heptose 7-phosphate (R09769, EC 5.3.1.28). Catalysed by D-sedoheptulose 7-phosphate isomerase: Haur_0237.
(2) D-glycero-alpha-D-manno-Heptose 7-phosphate <=> D-glycero-alpha-D-manno-Heptose 1,7-bisphosphate. D-glycero-alpha-D-manno-Heptose 7-phosphate + ATP <=> D-glycero-alpha-D-manno-Heptose 1,7-bisphosphate + ADP (R09770, EC 2.7.1.168). Catalysed by D-glycero-alpha-D-manno-heptose-7-phosphate kinase: Haur_3668.
(3) D-glycero-alpha-D-manno-Heptose 1,7-bisphosphate <=> D-glycero-alpha-D-manno-Heptose 1-phosphate. D-glycero-alpha-D-manno-Heptose 1,7-bisphosphate + H2O <=> D-glycero-alpha-D-manno-Heptose 1-phosphate + Orthophosphate (R09771, EC 3.1.3.83). Catalysed by D-glycero-D-manno-heptose 1,7-bisphosphate phosphatase: Haur_0238.
(4) D-glycero-alpha-D-manno-Heptose 1-phosphate <=> GDP-D-glycero-alpha-D-manno-heptose. Reaction R09772. No gene is listed for this step.

UDP-GalNAcA biosynthesis, UDP-GlcNAc => UDP-GalNAcA (module M01036, partly present):
(1) UDP-N-acetyl-alpha-D-glucosamine <=> UDP-N-acetyl-2-amino-2-deoxy-D-glucuronate. UDP-N-acetyl-alpha-D-glucosamine + 2 NAD+ + H2O <=> UDP-N-acetyl-2-amino-2-deoxy-D-glucuronate + 2 NADH + 2 H+ (R00421, EC 1.1.1.136). Catalysed by UDP-N-acetyl-D-glucosamine dehydrogenase: Haur_3827.
(2) UDP-N-acetyl-2-amino-2-deoxy-D-glucuronate <=> UDP-N-acetyl-D-galactosaminuronic acid (R08706, EC 5.1.3.45). Catalysed by UDP-N-acetylglucosamine/UDP-N-acetyl-alpha-D-glucosaminouronate 4-epimerase: Haur_4278.
(3) From the substrate of step 1: UDP-N-acetyl-alpha-D-glucosamine <=> UDP-N-acetyl-D-galactosamine (R00418, EC 5.1.3.7). Catalysed by UDP-N-acetylglucosamine/UDP-N-acetyl-alpha-D-glucosaminouronate 4-epimerase: Haur_4278.
(4) UDP-N-acetyl-D-galactosamine <=> UDP-N-acetyl-D-galactosaminuronic acid. Reaction R06894. No gene is listed for this step.

Polyamine biosynthesis, arginine => agmatine => putrescine => spermidine (module M00133, partly present):
(1) L-Arginine <=> Agmatine. L-Arginine <=> Agmatine + CO2 (R00566, EC 4.1.1.19). Catalysed by arginine decarboxylase: Haur_4514.
(2) Agmatine <=> Putrescine. Reaction R01157. No gene is listed for this step.
(3) New starting compound: S-Adenosyl-L-methionine <=> S-Adenosylmethioninamine. S-Adenosyl-L-methionine + H+ <=> S-Adenosylmethioninamine + CO2 (R00178, EC 4.1.1.50). Catalysed by S-adenosylmethionine decarboxylase: Haur_2862.
(4) S-Adenosylmethioninamine + Putrescine <=> Spermidine. Reaction R01920. No gene is listed for this step.

Guanine ribonucleotide degradation, GMP => Urate (module M00959, partly present):
(1) GMP <=> Guanosine. GMP + H2O <=> Guanosine + Orthophosphate (R01227, EC 3.1.3.5). Catalysed by 5'-nucleotidase: Haur_2149; 5'-nucleotidase: Haur_3370; 5'/3'-nucleotidase: Haur_4690.
(2) Guanosine <=> Guanine. Guanosine + Orthophosphate <=> Guanine + alpha-D-Ribose 1-phosphate (R02147, EC 2.4.2.1). Catalysed by purine-nucleoside phosphorylase: Haur_2710; purine-nucleoside/S-methyl-5'-thioadenosine phosphorylase / adenosine deaminase: Haur_1551, Haur_3725.
(3) Guanine <=> Xanthine. Reaction R01676. No gene is listed for this step.
(4) Xanthine <=> Urate. Reaction R02103 or R02107. No gene is listed for this step.

Zeaxanthin biosynthesis, lycopene => beta-carotene => zeaxanthin (module M01045, partly present):
(1) Lycopene <=> gamma-Carotene (R05341, EC 5.5.1.19). Catalysed by lycopene cyclase CruA: Haur_3909.
(2) gamma-Carotene <=> beta-Carotene (R03824, EC 5.5.1.19). Catalysed by lycopene cyclase CruA: Haur_3909.
(3) beta-Carotene => beta-Cryptoxanthin. Reaction R07558. No gene is listed for this step.
(4) beta-Cryptoxanthin => Zeaxanthin. Reaction R07559. No gene is listed for this step.

Further reactions:
Catechol <=> 2-Hydroxymuconate semialdehyde. Catechol + Oxygen <=> 2-Hydroxymuconate semialdehyde (R00816, EC 1.13.11.2). Catalysed by catechol 2,3-dioxygenase: Haur_0813.
4-Methylcatechol <=> 2-Hydroxy-5-methyl-cis,cis-muconic semialdehyde. 4-Methylcatechol + Oxygen <=> 2-Hydroxy-5-methyl-cis,cis-muconic semialdehyde (R05295, EC 1.13.11.2). Catalysed by catechol 2,3-dioxygenase: Haur_0813.
3-Oxo-OPC8-CoA <=> OPC6-CoA. OPC6-CoA + Acetyl-CoA <=> CoA + 3-Oxo-OPC8-CoA (R07891, EC 2.3.1.16). Catalysed by acetyl-CoA acyltransferase: Haur_4388, Haur_4393.
3-Oxo-OPC6-CoA <=> OPC4-CoA. OPC4-CoA + Acetyl-CoA <=> CoA + 3-Oxo-OPC6-CoA (R07895, EC 2.3.1.16). Catalysed by acetyl-CoA acyltransferase: Haur_4388, Haur_4393.
3-Oxo-OPC4-CoA <=> (+)-7-Isojasmonic acid CoA. (+)-7-Isojasmonic acid CoA + Acetyl-CoA <=> CoA + 3-Oxo-OPC4-CoA (R07899, EC 2.3.1.16). Catalysed by acetyl-CoA acyltransferase: Haur_4388, Haur_4393.
Dolichyl phosphate <=> Dolichyl beta-D-glucosyl phosphate. UDP-glucose + Dolichyl phosphate <=> UDP + Dolichyl beta-D-glucosyl phosphate (R01005, EC 2.4.1.117). Catalysed by dolichyl-phosphate beta-glucosyltransferase: Haur_0761, Haur_2595.
L-Phenylalanine <=> trans-Cinnamate. L-Phenylalanine <=> trans-Cinnamate + Ammonia (R00697, EC 4.3.1.24). Catalysed by phenylalanine ammonia-lyase: Haur_1883, Haur_2406.
(R)-(Homo)2-citrate <=> cis-(Homo)2-aconitate. (R)-(Homo)2-citrate <=> cis-(Homo)2-aconitate + H2O (R10392, EC 4.2.1.114). Catalysed by methanogen homoaconitase large subunit: Haur_3302; methanogen homoaconitase small subunit: Haur_3303.
cis-(Homo)2-aconitate <=> (-)-threo-Iso(homo)2-citrate. cis-(Homo)2-aconitate + H2O <=> (-)-threo-Iso(homo)2-citrate (R10393, EC 4.2.1.114). Catalysed by methanogen homoaconitase large subunit: Haur_3302; methanogen homoaconitase small subunit: Haur_3303.
(R)-(Homo)2-citrate <=> (-)-threo-Iso(homo)2-citrate (R10391, EC 4.2.1.114). Catalysed by methanogen homoaconitase large subunit: Haur_3302; methanogen homoaconitase small subunit: Haur_3303.
(R)-(Homo)3-citrate <=> cis-(Homo)3-aconitate. (R)-(Homo)3-citrate <=> cis-(Homo)3-aconitate + H2O (R10395, EC 4.2.1.114). Catalysed by methanogen homoaconitase large subunit: Haur_3302; methanogen homoaconitase small subunit: Haur_3303.
cis-(Homo)3-aconitate <=> (-)-threo-Iso(homo)3-citrate. cis-(Homo)3-aconitate + H2O <=> (-)-threo-Iso(homo)3-citrate (R10396, EC 4.2.1.114). Catalysed by methanogen homoaconitase large subunit: Haur_3302; methanogen homoaconitase small subunit: Haur_3303.
(R)-(Homo)3-citrate <=> (-)-threo-Iso(homo)3-citrate (R10394, EC 4.2.1.114). Catalysed by methanogen homoaconitase large subunit: Haur_3302; methanogen homoaconitase small subunit: Haur_3303.
(R)-3-Hydroxybutanoyl-CoA <=> Crotonoyl-CoA. (R)-3-Hydroxybutanoyl-CoA <=> Crotonoyl-CoA + H2O (R03027, EC 4.2.1.55). Catalysed by 3-hydroxybutyryl-CoA dehydratase: Haur_3797.
(2S)-Ethylmalonyl-CoA <=> (2R)-Ethylmalonyl-CoA (R09979, EC 5.1.99.1). Catalysed by methylmalonyl-CoA/ethylmalonyl-CoA epimerase: Haur_2006.
2-Oxoglutarate <=> L-Glutamate. L-Glutamate + NADP+ + H2O <=> 2-Oxoglutarate + Ammonia + NADPH + H+ (R00248, EC 1.4.1.3). Catalysed by glutamate dehydrogenase (NAD(P)+): Haur_4511.
D-Erythrose 4-phosphate + Glycerone phosphate <=> Sedoheptulose 1,7-bisphosphate. Sedoheptulose 1,7-bisphosphate <=> Glycerone phosphate + D-Erythrose 4-phosphate (R01829, EC 4.1.2.13). Catalysed by fructose-bisphosphate aldolase, class I: Haur_2944.
5'-Methylthioadenosine <=> S-Methyl-5-thio-D-ribose 1-phosphate. 5'-Methylthioadenosine + Orthophosphate <=> Adenine + S-Methyl-5-thio-D-ribose 1-phosphate (R01402, EC 2.4.2.28). Catalysed by 5'-methylthioadenosine phosphorylase: Haur_4909; purine-nucleoside/S-methyl-5'-thioadenosine phosphorylase / adenosine deaminase: Haur_1551, Haur_3725.
S-Methyl-5-thio-D-ribose 1-phosphate <=> S-Methyl-5-thio-D-ribulose 1-phosphate (R04420, EC 5.3.1.23). Catalysed by methylthioribose-1-phosphate isomerase: Haur_2349, Haur_4869.
Sirohydrochlorin <=> Cobalt-sirohydrochlorin. Sirohydrochlorin + Cobalt ion <=> Cobalt-sirohydrochlorin + 2 H+ (R05807, EC 4.99.1.3). Catalysed by sirohydrochlorin cobaltochelatase: Haur_2923.
Cobyrinate <=> Cob(II)yrinate a,c diamide. Cobyrinate + 2 L-Glutamine + 2 ATP + 2 H2O <=> Cob(II)yrinate a,c diamide + 2 L-Glutamate + 2 ADP + 2 Orthophosphate (R05815, EC 6.3.5.11). Catalysed by cobyrinic acid a,c-diamide synthase: Haur_2329.
5-Aminopentanoate <=> 5-Oxopentanoate. 5-Aminopentanoate + 2-Oxoglutarate <=> 5-Oxopentanoate + L-Glutamate (R02274, EC 2.6.1.48). Catalysed by 4-aminobutyrate aminotransferase / (S)-3-amino-2-methylpropionate transaminase / 5-aminovalerate transaminase: Haur_2569.
Glutaryl-CoA <=> Crotonoyl-CoA. Glutaryl-CoA + Electron-transferring flavoprotein <=> Crotonoyl-CoA + Reduced electron-transferring flavoprotein + CO2 (R02488, EC 1.3.8.6). Catalysed by glutaryl-CoA dehydrogenase: Haur_3470.
Chorismate <=> Isochorismate (R01717, EC 5.4.4.2). Catalysed by isochorismate synthase: Haur_1802.
1,4-Dihydroxy-2-naphthoyl-CoA <=> 1,4-Dihydroxy-2-naphthoate. 1,4-Dihydroxy-2-naphthoyl-CoA + H2O <=> 1,4-Dihydroxy-2-naphthoate + CoA (R07262, EC 3.1.2.28). Catalysed by 1,4-dihydroxy-2-naphthoyl-CoA hydrolase: Haur_3063.
L-Lysine <=> D-Lysine (R00460, EC 5.1.1.10). Catalysed by amino-acid racemase: Haur_4559.
L-2-Aminoadipate <=> 2-Oxoadipate. L-2-Aminoadipate + 2-Oxoglutarate <=> 2-Oxoadipate + L-Glutamate (R01939, EC 2.6.1.39). Catalysed by 2-aminoadipate transaminase: Haur_1887.
Hydrogenobyrinate <=> Hydrogenobyrinate a,c diamide. Hydrogenobyrinate + 2 L-Glutamine + 2 ATP + 2 H2O <=> Hydrogenobyrinate a,c diamide + 2 Orthophosphate + 2 L-Glutamate + 2 ADP (R05224, EC 6.3.5.9). Catalysed by cobyrinic acid a,c-diamide synthase: Haur_2329.
Hydrogenobyrinate a,c diamide <=> Cob(II)yrinate a,c diamide. Hydrogenobyrinate a,c diamide + Cobalt ion + ATP + H2O <=> Cob(II)yrinate a,c diamide + Orthophosphate + ADP + H+ (R05227, EC 6.6.1.2). Catalysed by cobaltochelatase CobN: Haur_1059.
2-Phosphoglycolate <=> Glycolate. 2-Phosphoglycolate + H2O <=> Glycolate + Orthophosphate (R01334, EC 3.1.3.18). Catalysed by phosphoglycolate phosphatase: Haur_0384, Haur_0445, Haur_3983.
Glyoxylate + L-Glutamate <=> 2-Oxoglutarate + Glycine. Glycine + 2-Oxoglutarate <=> Glyoxylate + L-Glutamate (R00372, EC 2.6.1.-). Catalysed by 2-aminoadipate transaminase: Haur_1887.
Glyoxylate <=> Glycine. L-Alanine + Glyoxylate <=> Pyruvate + Glycine (R00369, EC 2.6.1.-). Catalysed by 2-aminoadipate transaminase: Haur_1887.
Uridine <=> alpha-D-Ribose 1-phosphate. Uridine + Orthophosphate <=> Uracil + alpha-D-Ribose 1-phosphate (R01876, EC 2.4.2.2). Catalysed by pyrimidine-nucleoside phosphorylase: Haur_4182.
D-Ribulose 1-phosphate <=> Glycerone phosphate. D-Ribulose 1-phosphate <=> Glycerone phosphate + Glycolaldehyde (R12696, EC 4.1.2.17). Catalysed by L-fuculose-phosphate aldolase: Haur_4769.
4-Amino-5-hydroxymethyl-2-methylpyrimidine diphosphate + 2-(2-Carboxy-4-methylthiazol-5-yl)ethyl phosphate <=> Thiamin monophosphate. 4-Amino-5-hydroxymethyl-2-methylpyrimidine diphosphate + 2-(2-Carboxy-4-methylthiazol-5-yl)ethyl phosphate <=> Thiamin monophosphate + Diphosphate + CO2 (R10712, EC 2.5.1.3). Catalysed by thiamine-phosphate pyrophosphorylase: Haur_2443.
Demethylmenaquinol <=> Menaquinol. Demethylmenaquinol + S-Adenosyl-L-methionine <=> Menaquinol + S-Adenosyl-L-homocysteine (R09736, EC 2.1.1.163). Catalysed by demethylmenaquinone methyltransferase / 2-methoxy-6-polyprenyl-1,4-benzoquinol methylase: Haur_4330.
4-Hydroxybenzoate + all-trans-Polyprenyl diphosphate <=> 4-Hydroxy-3-polyprenylbenzoate. all-trans-Polyprenyl diphosphate + 4-Hydroxybenzoate <=> 4-Hydroxy-3-polyprenylbenzoate + Diphosphate (R05000, EC 2.5.1.39). Catalysed by 4-hydroxybenzoate polyprenyltransferase: Haur_1718.
4-Hydroxy-3-polyprenylbenzoate <=> 2-Polyprenylphenol. 2-Polyprenylphenol + CO2 <=> 4-Hydroxy-3-polyprenylbenzoate (R04985, EC 4.1.1.98). Catalysed by 4-hydroxy-3-polyprenylbenzoate decarboxylase: Haur_0520; flavin prenyltransferase: Haur_4331.
2-Methoxy-6-all-trans-polyprenyl-1,4-benzoquinol <=> 5-Methoxy-2-methyl-3-(all-trans-polyprenyl)benzene-1,4-diol. S-Adenosyl-L-methionine + 2-Methoxy-6-all-trans-polyprenyl-1,4-benzoquinol <=> S-Adenosyl-L-homocysteine + 5-Methoxy-2-methyl-3-(all-trans-polyprenyl)benzene-1,4-diol (R09737, EC 2.1.1.201). Catalysed by demethylmenaquinone methyltransferase / 2-methoxy-6-polyprenyl-1,4-benzoquinol methylase: Haur_4330.
D-Xylulose <=> D-Xylulose 5-phosphate. ATP + D-Xylulose <=> ADP + D-Xylulose 5-phosphate (R01639, EC 2.7.1.17). Catalysed by xylulokinase: Haur_1763.
trans-Cinnamate <=> cis-3-(3-Carboxyethenyl)-3,5-cyclohexadiene-1,2-diol. trans-Cinnamate + Oxygen + NADH + H+ <=> cis-3-(3-Carboxyethenyl)-3,5-cyclohexadiene-1,2-diol + NAD+ (R06783, EC 1.14.12.19). Catalysed by 3-phenylpropionate/trans-cinnamate dioxygenase ferredoxin component: Haur_0406.
2-(1,2-Epoxy-1,2-dihydrophenyl)acetyl-CoA <=> 2-Oxepin-2(3H)-ylideneacetyl-CoA (R09837, EC 5.3.3.18). Catalysed by 2-(1,2-epoxy-1,2-dihydrophenyl)acetyl-CoA isomerase: Haur_4241.
3-Oxo-5,6-dehydrosuberyl-CoA <=> 5-Carboxy-2-pentenoyl-CoA. 3-Oxo-5,6-dehydrosuberyl-CoA + CoA <=> 5-Carboxy-2-pentenoyl-CoA + Acetyl-CoA (R09839, EC 2.3.1.223). Catalysed by 2-(1,2-epoxy-1,2-dihydrophenyl)acetyl-CoA isomerase: Haur_4241.
(3S)-3-Hydroxyadipyl-CoA <=> 3-Oxoadipyl-CoA. (3S)-3-Hydroxyadipyl-CoA + NAD+ <=> 3-Oxoadipyl-CoA + NADH + H+ (R06941, EC 1.1.1.157). Catalysed by 3-hydroxybutyryl-CoA dehydrogenase: Haur_1203, Haur_3968.
3-Oxoadipyl-CoA <=> Succinyl-CoA. Succinyl-CoA + Acetyl-CoA <=> CoA + 3-Oxoadipyl-CoA (R00829, EC 2.3.1.16). Catalysed by acetyl-CoA acyltransferase: Haur_4388, Haur_4393.
Oxaloacetate <=> L-Aspartate. L-Aspartate + 2-Oxoglutarate <=> Oxaloacetate + L-Glutamate (R00355, EC 2.6.1.1). Catalysed by aspartate aminotransferase: Haur_3670.
Anthraniloyl-CoA <=> 2-Methylquinolin-4-ol. Anthraniloyl-CoA + 2 Malonyl-CoA <=> 2-Methylquinolin-4-ol + 3 CO2 + 3 CoA (R12049, EC 2.3.1.-). Catalysed by acyl carrier protein: Haur_0752.
Indoleglycerol phosphate <=> Indole. Indoleglycerol phosphate <=> Indole + D-Glyceraldehyde 3-phosphate (R02340, EC 4.2.1.20). Catalysed by tryptophan synthase alpha chain: Haur_1693; tryptophan synthase beta chain: Haur_0222.
Nitrite <=> Nitric oxide. Nitric oxide + H2O + Ferricytochrome c <=> Nitrite + Ferrocytochrome c + H+ (R00783, EC 1.7.2.1). Catalysed by nitrite reductase (NO-forming): Haur_1295.
Nitrite <=> Nitric oxide. Nitric oxide + H2O + Oxidized azurin <=> Nitrite + Reduced azurin + H+ (R00785, EC 1.7.2.1). Catalysed by nitrite reductase (NO-forming): Haur_1295.
Acetate <=> Acetyl-CoA. ATP + Acetate + CoA <=> AMP + Diphosphate + Acetyl-CoA (R00235, EC 6.2.1.1). Catalysed by acetyl-CoA synthetase: Haur_1000.
5,10-Methylenetetrahydrofolate <=> 5-Methyltetrahydrofolate. 5-Methyltetrahydrofolate + NAD+ <=> 5,10-Methylenetetrahydrofolate + NADH + H+ (R07168, EC 1.5.1.54). Catalysed by methionine synthase / methylenetetrahydrofolate reductase (NADH): Haur_3632.
2-Oxo-3-hydroxy-4-phosphobutanoate <=> O-Phospho-4-hydroxy-L-threonine. O-Phospho-4-hydroxy-L-threonine + 2-Oxoglutarate <=> 2-Oxo-3-hydroxy-4-phosphobutanoate + L-Glutamate (R05085, EC 2.6.1.52). Catalysed by phosphoserine aminotransferase: Haur_1719.
Pyridoxine phosphate <=> Pyridoxal phosphate. Pyridoxine phosphate + Oxygen <=> Hydrogen peroxide + Pyridoxal phosphate (R00278, EC 1.4.3.5). Catalysed by pyridoxamine 5'-phosphate oxidase: Haur_1512.
(R)-5-Diphosphomevalonate <=> Isopentenyl diphosphate. ATP + (R)-5-Diphosphomevalonate <=> ADP + Orthophosphate + Isopentenyl diphosphate + CO2 (R01121, EC 4.1.1.33). Catalysed by diphosphomevalonate decarboxylase: Haur_1612.
L-4-Hydroxyphenylglycine + L-Arginine + L-Serine <=> Nocardicin G. 5 ATP + 3 L-4-Hydroxyphenylglycine + L-Arginine + L-Serine + H2O <=> 5 AMP + 5 Diphosphate + Nocardicin G + L-4-Hydroxyphenylglycyl-L-arginine (R10880). Catalysed by MbtH protein: Haur_0026, Haur_2109.
O-Phospho-L-serine <=> N-[(2S)-2-Amino-2-carboxyethyl]-L-glutamate. O-Phospho-L-serine + L-Glutamate <=> N-[(2S)-2-Amino-2-carboxyethyl]-L-glutamate + Orthophosphate (R11705, EC 2.5.1.140). Catalysed by N-(2-amino-2-carboxyethyl)-L-glutamate synthase: Haur_1863.
Thiamin monophosphate <=> Thiamine. Thiamin monophosphate + H2O <=> Thiamine + Orthophosphate (R02135, EC 3.1.3.100). Catalysed by ribosome biogenesis GTPase / thiamine phosphate phosphatase: Haur_3595.
Thiamine <=> Thiamin diphosphate. ATP + Thiamine <=> AMP + Thiamin diphosphate (R00619, EC 2.7.6.2). Catalysed by thiamine pyrophosphokinase: Haur_2676.
2-trans,6-trans-Farnesal <=> Farnesoic acid. 2-trans,6-trans-Farnesal + NAD+ + H2O <=> Farnesoic acid + NADH + H+ (R08146, EC 1.2.1.3). Catalysed by aldehyde dehydrogenase (NAD+): Haur_2524, Haur_3788, Haur_3794.
1-alpha-D-[(1->4)-alpha-D-Glucosyl](n-1)-alpha-D-glucopyranoside <=> alpha,alpha-Trehalose. 1-alpha-D-[(1->4)-alpha-D-Glucosyl](n-1)-alpha-D-glucopyranoside + H2O <=> alpha,alpha-Trehalose + Maltodextrin (R11256, EC 3.2.1.141). Catalysed by maltooligosyltrehalose trehalohydrolase: Haur_1279.
L-Threonine <=> 2-Oxobutanoate. L-Threonine <=> 2-Oxobutanoate + Ammonia (R00996, EC 4.3.1.19). Catalysed by threonine dehydratase: Haur_0952.
7,8-Dihydroneopterin 3'-triphosphate <=> 6-Pyruvoyltetrahydropterin. 7,8-Dihydroneopterin 3'-triphosphate <=> 6-Pyruvoyltetrahydropterin + Triphosphate (R04286, EC 4.2.3.12). Catalysed by 6-pyruvoyltetrahydropterin/6-carboxytetrahydropterin synthase: Haur_0130, Haur_2840, Haur_4123.
Ammonia <=> L-Glutamine. ATP + L-Glutamate + Ammonia <=> ADP + Orthophosphate + L-Glutamine (R00253, EC 6.3.1.2). Catalysed by glutamine synthetase: Haur_1141, Haur_4032.
Very-long-chain acyl-CoA <=> Very-long-chain alpha-carboxyacyl-CoA. ATP + Very-long-chain acyl-CoA + HCO3- <=> ADP + Orthophosphate + Very-long-chain alpha-carboxyacyl-CoA (R13256, EC 6.4.1.-). Catalysed by acetyl-CoA/propionyl-CoA/long-chain acyl-CoA carboxylase, biotin carboxylase, biotin carboxyl carrier protein: Haur_4207.
L-Arginine <=> L-Ornithine + Urea. L-Arginine + H2O <=> L-Ornithine + Urea (R00551, EC 3.5.3.1). Catalysed by arginase: Haur_1230.
D-Glyceraldehyde <=> D-Glycerate. D-Glyceraldehyde + H2O + Oxidized ferredoxin <=> D-Glycerate + H+ + Reduced ferredoxin (R08571, EC 1.2.7.5). Catalysed by aldehyde:ferredoxin oxidoreductase: Haur_3590.
L-Aspartate 4-semialdehyde <=> L-2,4-Diaminobutanoate. L-Glutamate + L-Aspartate 4-semialdehyde <=> 2-Oxoglutarate + L-2,4-Diaminobutanoate (R06977, EC 2.6.1.76). Catalysed by diaminobutyrate-2-oxoglutarate transaminase: Haur_2088.
O-Phospho-L-homoserine <=> L-Threonine. O-Phospho-L-homoserine + H2O <=> L-Threonine + Orthophosphate (R01466, EC 4.2.3.1). Catalysed by threonine synthase: Haur_1218, Haur_1568, Haur_4507.
Cyclohexane-1-carbonyl-CoA <=> Cyclohex-1-ene-1-carbonyl-CoA. Cyclohexane-1-carbonyl-CoA + Acceptor <=> Cyclohex-1-ene-1-carbonyl-CoA + Reduced acceptor (R05619, EC 1.3.-.-). Catalysed by cyclohexanecarboxyl-CoA dehydrogenase: Haur_5209.
L-Ribulose 5-phosphate <=> D-Xylulose 5-phosphate (R05850, EC 5.1.3.4). Catalysed by L-ribulose-5-phosphate 4-epimerase: Haur_3663.
L-Serine <=> Pyruvate. L-Serine <=> Pyruvate + Ammonia (R00220, EC 4.3.1.19). Catalysed by threonine dehydratase: Haur_0952.
3-Aminopropanal <=> beta-Alanine. 3-Aminopropanal + NAD+ + H2O <=> beta-Alanine + NADH + H+ (R00904, EC 1.2.1.3). Catalysed by aldehyde dehydrogenase (NAD+): Haur_2524, Haur_3788, Haur_3794.
L-Glutamate + L-Cysteine <=> gamma-L-Glutamyl-L-cysteine. ATP + L-Glutamate + L-Cysteine <=> ADP + Orthophosphate + gamma-L-Glutamyl-L-cysteine (R00894, EC 6.3.2.2). Catalysed by glutamate---cysteine ligase / carboxylate-amine ligase: Haur_4831.
L-Histidine <=> Hercynine. L-Histidine + 3 S-Adenosyl-L-methionine + H+ <=> Hercynine + 3 S-Adenosyl-L-homocysteine (R01169, EC 2.1.1.44). Catalysed by L-histidine Nalpha-methyltransferase: Haur_0996.
Decaprenol phosphate + UDP-N-acetyl-D-glucosamine <=> GlcNAc-pyrophosphoryldecaprenol. UDP-N-acetyl-D-glucosamine + Decaprenol phosphate <=> UMP + GlcNAc-pyrophosphoryldecaprenol (R12075, EC 2.7.8.35). Catalysed by UDP-GlcNAc:undecaprenyl-phosphate/decaprenyl-phosphate GlcNAc-1-phosphate transferase: Haur_3322.
GlcNAc-pyrophosphoryldecaprenol + dTDP-L-rhamnose <=> Rhamnosyl-N-acetyl-glucosaminyl-decaprenyl diphosphate. dTDP-L-rhamnose + GlcNAc-pyrophosphoryldecaprenol <=> dTDP + Rhamnosyl-N-acetyl-glucosaminyl-decaprenyl diphosphate (R12077, EC 2.4.1.289). Catalysed by N-acetylglucosaminyl-diphospho-decaprenol L-rhamnosyltransferase: Haur_4741.
1D-myo-Inositol 3-phosphate <=> myo-Inositol. 1D-myo-Inositol 3-phosphate + H2O <=> myo-Inositol + Orthophosphate (R01187, EC 3.1.3.25). Catalysed by myo-inositol-1(or 4)-monophosphatase: Haur_3296, Haur_4536.
N4-Acetylaminobutanal <=> 4-Acetamidobutanoate. N4-Acetylaminobutanal + NAD+ + H2O <=> 4-Acetamidobutanoate + NADH + H+ (R05050, EC 1.2.1.3). Catalysed by aldehyde dehydrogenase (NAD+): Haur_2524, Haur_3788, Haur_3794.
gamma-L-Glutamylputrescine <=> gamma-Glutamyl-gamma-aminobutyraldehyde. gamma-L-Glutamylputrescine + H2O + Oxygen <=> gamma-Glutamyl-gamma-aminobutyraldehyde + Ammonia + Hydrogen peroxide (R07415, EC 1.4.3.-). Catalysed by gamma-glutamylputrescine oxidase: Haur_3091.
UDP-alpha-D-galactose <=> UDP-glucose. UDP-glucose <=> UDP-alpha-D-galactose (R00291, EC 5.1.3.2). Catalysed by UDP-glucose 4-epimerase: Haur_1672, Haur_1771.
2-Oxo-2,3-dihydrofuran-5-acetate <=> 3-Oxoadipate. 2-Oxo-2,3-dihydrofuran-5-acetate + H2O <=> 3-Oxoadipate (R02991, EC 3.1.1.24). Catalysed by 3-oxoadipate enol-lactonase: Haur_4169.
1-Acyl-sn-glycerol 3-phosphate <=> Phosphatidate. Phosphatidate + CoA <=> 1-Acyl-sn-glycerol 3-phosphate + Acyl-CoA (R02241, EC 2.3.1.51). Catalysed by 1-acyl-sn-glycerol-3-phosphate acyltransferase: Haur_1470, Haur_3143.
(S)-1-Pyrroline-5-carboxylate <=> L-Proline. L-Proline + NAD+ <=> (S)-1-Pyrroline-5-carboxylate + NADH + H+ (R01248, EC 1.5.1.2). Catalysed by pyrroline-5-carboxylate reductase: Haur_3564.
Prephenate <=> 3-(4-Hydroxyphenyl)pyruvate. Prephenate + NAD+ <=> 3-(4-Hydroxyphenyl)pyruvate + CO2 + NADH + H+ (R01728, EC 1.3.1.12). Catalysed by prephenate dehydrogenase: Haur_4079.
4-Aminobutanoate <=> Succinate semialdehyde. 4-Aminobutanoate + 2-Oxoglutarate <=> Succinate semialdehyde + L-Glutamate (R01648, EC 2.6.1.19). Catalysed by 4-aminobutyrate aminotransferase: Haur_0139; 4-aminobutyrate aminotransferase / (S)-3-amino-2-methylpropionate transaminase / 5-aminovalerate transaminase: Haur_2569.
1-Acylglycerol <=> Glycerol. 1-Acylglycerol + H2O <=> Glycerol + Fatty acid (R01351, EC 3.1.1.23). Catalysed by acylglycerol lipase: Haur_2956.
L-Ornithine <=> D-Ornithine (R00672, EC 5.1.1.10). Catalysed by amino-acid racemase: Haur_4559.
L-Arogenate <=> L-Phenylalanine. L-Arogenate <=> L-Phenylalanine + H2O + CO2 (R00691, EC 4.2.1.51). Catalysed by prephenate dehydratase: Haur_4445.
L-Glutamate 5-semialdehyde <=> L-Glutamate. L-Glutamate 5-semialdehyde + NADP+ + H2O <=> L-Glutamate + NADPH + H+ (R13148, EC 1.2.1.88). Catalysed by 1-pyrroline-5-carboxylate dehydrogenase: Haur_4731.
Starch <=> D-Glucose 1-phosphate. Starch + Orthophosphate <=> Amylose + D-Glucose 1-phosphate (R02111, EC 2.4.1.1). Catalysed by glycogen phosphorylase: Haur_1148; 4-alpha-glucanotransferase: Haur_2912.
UDP-N-acetyl-alpha-D-glucosamine <=> UDP-N-acetyl-D-mannosamine (R00420, EC 5.1.3.14). Catalysed by UDP-N-acetylglucosamine 2-epimerase (non-hydrolysing): Haur_2603.
Hexadecanoic acid <=> Palmitoyl-CoA. ATP + Hexadecanoic acid + CoA <=> AMP + Palmitoyl-CoA + Diphosphate (R01280, EC 6.2.1.3). Catalysed by long-chain-fatty-acid---CoA ligase: Haur_1692, Haur_1884, Haur_2407, Haur_3729, Haur_3958, Haur_4238, Haur_4351.
Ubiquinone + NADH + H+ => Ubiquinol + NAD+. Ubiquinone + NADH + H+ + 4 H+ <=> Ubiquinol + NAD+ + 4 H+ (R11945, EC 7.1.1.2). Catalysed by NADH-quinone oxidoreductase subunit A: Haur_3079, Haur_4980; NADH-quinone oxidoreductase subunit B: Haur_3080, Haur_4981; NADH-quinone oxidoreductase subunit C: Haur_3081, Haur_4982; NADH-quinone oxidoreductase subunit D: Haur_3082, Haur_4983; NADH-quinone oxidoreductase subunit E: Haur_3083; NADH-quinone oxidoreductase subunit F: Haur_3084; NADH-quinone oxidoreductase subunit G: Haur_3087; NADH-quinone oxidoreductase subunit H: Haur_3088; NADH-quinone oxidoreductase subunit I: Haur_3216, Haur_4984; NADH-quinone oxidoreductase subunit J: Haur_3215, Haur_4986; NADH-quinone oxidoreductase subunit K: Haur_3214, Haur_4987; NADH-quinone oxidoreductase subunit L: Haur_3213, Haur_4988; NADH-quinone oxidoreductase subunit M: Haur_3212, Haur_4989, Haur_4990; NADH-quinone oxidoreductase subunit N: Haur_3211, Haur_4991.
D-Ribose 5-phosphate <=> 5-Phospho-alpha-D-ribose 1-diphosphate. ATP + D-Ribose 5-phosphate <=> AMP + 5-Phospho-alpha-D-ribose 1-diphosphate (R01049, EC 2.7.6.1). Catalysed by ribose-phosphate pyrophosphokinase: Haur_2621, Haur_4488.
Thiosulfate <=> Sulfate. Thiosulfate + 5 H2O + 8 Ferricytochrome c <=> 2 Sulfate + 8 Ferrocytochrome c + 10 H+ (R10151). Catalysed by L-cysteine S-thiosulfotransferase: Haur_3763.
Plastoquinol + Oxidized plastocyanin => Plastoquinone + Reduced plastocyanin. Plastoquinol + 2 Oxidized plastocyanin + 2 H+ <=> Plastoquinone + 2 Reduced plastocyanin + 4 H+ (R03817, EC 7.1.1.6). Catalysed by cytochrome b6-f complex iron-sulfur subunit: Haur_4253.
D-Ribose 5-phosphate + D-Glyceraldehyde 3-phosphate + L-Glutamine <=> Pyridoxal phosphate. D-Ribose 5-phosphate + D-Glyceraldehyde 3-phosphate + L-Glutamine <=> Pyridoxal phosphate + L-Glutamate + 3 H2O + Orthophosphate (R10089, EC 4.3.3.6). Catalysed by pyridoxal 5'-phosphate synthase pdxS subunit: Haur_3808; pyridoxal 5'-phosphate synthase pdxT subunit: Haur_3807.
2-Oxoadipate <=> Glutaryl-CoA. 2-Oxoadipate + CoA + NAD+ <=> Glutaryl-CoA + CO2 + NADH + H+ (R01933, EC 1.2.1.-). Catalysed by dihydrolipoyl dehydrogenase: Haur_4513.
Malonyl-[acyl-carrier protein] + Hexadecanoyl-[acp] <=> 3-Oxostearoyl-[acp]. Hexadecanoyl-[acp] + Malonyl-[acyl-carrier protein] <=> 3-Oxostearoyl-[acp] + Acyl-carrier protein + CO2 (R07762, EC 2.3.1.179). Catalysed by 3-oxoacyl-[acyl-carrier-protein] synthase II: Haur_1587, Haur_2370, Haur_4911.
3-Oxostearoyl-[acp] <=> (3R)-3-Hydroxyoctadecanoyl-[acyl-carrier protein]. 3-Oxostearoyl-[acp] + NADPH + H+ <=> (3R)-3-Hydroxyoctadecanoyl-[acyl-carrier protein] + NADP+ (R07763, EC 1.1.1.100). Catalysed by 3-oxoacyl-[acyl-carrier protein] reductase: Haur_0746, Haur_0747, Haur_0748, Haur_1493, Haur_3157.
(3R)-3-Hydroxyoctadecanoyl-[acyl-carrier protein] <=> (2E)-Octadecenoyl-[acp]. (3R)-3-Hydroxyoctadecanoyl-[acyl-carrier protein] <=> (2E)-Octadecenoyl-[acp] + H2O (R07764, EC 2.3.1.-, 4.2.1.-). Catalysed by 3-hydroxyacyl-[acyl-carrier-protein] dehydratase: Haur_2344.
(2E)-Octadecenoyl-[acp] <=> Octadecanoyl-[acyl-carrier protein]. (2E)-Octadecenoyl-[acp] + NADH + H+ <=> Octadecanoyl-[acyl-carrier protein] + NAD+ (R07765, EC 1.3.1.9). Catalysed by enoyl-[acyl-carrier protein] reductase I: Haur_3260.
Retinol <=> Retinal. Retinol + NAD+ <=> Retinal + NADH + H+ (R02124, EC 1.1.1.1). Catalysed by alcohol dehydrogenase: Haur_4348.
CoA <=> Acyl-carrier protein. CoA + Apo-[acyl-carrier protein] <=> Adenosine 3',5'-bisphosphate + Acyl-carrier protein (R01625, EC 2.7.8.7, 2.7.8.-). Catalysed by holo-[acyl-carrier protein] synthase: Haur_1313; 4'-phosphopantetheinyl transferase: Haur_3130.
Hexadecanoyl-[acp] <=> Hexadecenoyl-[acyl-carrier protein]. Hexadecanoyl-[acp] + 2 Reduced ferredoxin + Oxygen + 2 H+ <=> Hexadecenoyl-[acyl-carrier protein] + 2 Oxidized ferredoxin + 2 H2O (R08161, EC 1.14.19.2). Catalysed by acyl-[acyl-carrier protein] desaturase: Haur_0733.
